# Biosynthesis of cofactors - Actinoplanes sp. OR16 (part 1 of 2)
KEGG pathway acte01240
Organism: Actinoplanes sp. OR16 (Prokaryotes > Bacteria > Actinomycetota > Actinoplanes)
Genes are placed on KEGG's reference pathway by orthology. The organism may not use every step.
Only part of this genome's gene assignments is listed here.
Class: Pathway map

## Tetrahydrofolate biosynthesis, GTP => THF (module M00126, complete in this genome)
1) GTP => Formamidopyrimidine nucleoside triphosphate. GTP + H2O <=> Formamidopyrimidine nucleoside triphosphate (R00428, EC 3.5.4.16). Catalysed by GTP cyclohydrolase IA: folE (ACTI_18120).
2) Formamidopyrimidine nucleoside triphosphate => 2,5-Diaminopyrimidine nucleoside triphosphate. Formamidopyrimidine nucleoside triphosphate + H2O <=> 2,5-Diaminopyrimidine nucleoside triphosphate + Formate (R05046, EC 3.5.4.16). Catalysed by GTP cyclohydrolase IA: folE.
3) 2,5-Diaminopyrimidine nucleoside triphosphate <=> 2,5-Diamino-6-(5'-triphosphoryl-3',4'-trihydroxy-2'-oxopentyl)-amino-4-oxopyrimidine (R05048, EC 3.5.4.16). Catalysed by GTP cyclohydrolase IA: folE.
4) 2,5-Diamino-6-(5'-triphosphoryl-3',4'-trihydroxy-2'-oxopentyl)-amino-4-oxopyrimidine => 7,8-Dihydroneopterin 3'-triphosphate. 7,8-Dihydroneopterin 3'-triphosphate + H2O <=> 2,5-Diamino-6-(5'-triphosphoryl-3',4'-trihydroxy-2'-oxopentyl)-amino-4-oxopyrimidine (R04639, EC 3.5.4.16). Catalysed by GTP cyclohydrolase IA: folE.
5) 7,8-Dihydroneopterin 3'-triphosphate => Dihydroneopterin phosphate. Reaction R04638.
6) Dihydroneopterin phosphate => 7,8-Dihydroneopterin. Reaction R04621.
  Alternative to steps 5-6: 7,8-Dihydroneopterin 3'-triphosphate => 7,8-Dihydroneopterin. 7,8-Dihydroneopterin 3'-triphosphate + 3 H2O <=> 7,8-Dihydroneopterin + 3 Orthophosphate (R04620, EC 3.1.3.1). Catalysed by alkaline phosphatase: phoA (ACTI_84370); alkaline phosphatase D: ACTI_20720.
7) 7,8-Dihydroneopterin => 6-(Hydroxymethyl)-7,8-dihydropterin. 7,8-Dihydroneopterin <=> Glycolaldehyde + 6-(Hydroxymethyl)-7,8-dihydropterin (R03504, EC 4.1.2.25). Catalysed by 7,8-dihydroneopterin aldolase/epimerase/oxygenase: folB (ACTI_17960).
8) 6-(Hydroxymethyl)-7,8-dihydropterin => 6-Hydroxymethyl-7,8-dihydropterin diphosphate. ATP + 6-(Hydroxymethyl)-7,8-dihydropterin <=> AMP + 6-Hydroxymethyl-7,8-dihydropterin diphosphate (R03503, EC 2.7.6.3). Catalysed by 2-amino-4-hydroxy-6-hydroxymethyldihydropteridine diphosphokinase: folK (ACTI_17950).
9) From the product of step 7: 6-(Hydroxymethyl)-7,8-dihydropterin => Dihydropteroate. 6-(Hydroxymethyl)-7,8-dihydropterin + 4-Aminobenzoate <=> Dihydropteroate + H2O (R03066, EC 2.5.1.15). Catalysed by dihydropteroate synthase: folP (ACTI_17970).
10) From the product of step 8: 6-Hydroxymethyl-7,8-dihydropterin diphosphate => Dihydropteroate. 6-Hydroxymethyl-7,8-dihydropterin diphosphate + 4-Aminobenzoate <=> Diphosphate + Dihydropteroate (R03067, EC 2.5.1.15). Catalysed by dihydropteroate synthase: folP.
11) Dihydropteroate => Dihydrofolate. ATP + Dihydropteroate + L-Glutamate <=> ADP + Orthophosphate + Dihydrofolate (R02237, EC 6.3.2.12, 6.3.2.17). Catalysed by dihydrofolate synthase / folylpolyglutamate synthase: ACTI_32090.
12) Dihydrofolate <=> Tetrahydrofolate. Tetrahydrofolate + NAD+ <=> Dihydrofolate + NADH + H+ (R00936, EC 1.5.1.3). Catalysed by dihydrofolate reductase: ACTI_08520. Alternatively: Tetrahydrofolate + NADP+ <=> Dihydrofolate + NADPH + H+ (R00939, EC 1.5.1.3). Catalysed by dihydrofolate reductase: ACTI_08520.

## NAD biosynthesis, aspartate => quinolinate => NAD (module M00115, complete in this genome)
1) L-Aspartate => Iminoaspartate. L-Aspartate + Oxygen <=> Iminoaspartate + Hydrogen peroxide (R00481, EC 1.4.3.16). Catalysed by L-aspartate oxidase: nadB (ACTI_17830).
2) Iminoaspartate => Quinolinate. Quinolinate + 2 H2O + Orthophosphate <=> Iminoaspartate + Glycerone phosphate (R04292, EC 2.5.1.72). Catalysed by quinolinate synthase: nadA (ACTI_35100).
3) Quinolinate => Nicotinate D-ribonucleotide. Nicotinate D-ribonucleotide + Diphosphate + CO2 <=> Quinolinate + 5-Phospho-alpha-D-ribose 1-diphosphate (R03348, EC 2.4.2.19). Catalysed by nicotinate-nucleotide pyrophosphorylase (carboxylating): ACTI_17820.
4) Nicotinate D-ribonucleotide => Deamino-NAD+. ATP + Nicotinate D-ribonucleotide <=> Diphosphate + Deamino-NAD+ (R03005, EC 2.7.7.18). Catalysed by nicotinate-nucleotide adenylyltransferase: nadD (ACTI_32370).
5) Deamino-NAD+ => NAD+. ATP + Deamino-NAD+ + Ammonia <=> AMP + Diphosphate + NAD+ (R00189, EC 6.3.1.5). Catalysed by NAD+ synthase: nadE (ACTI_63620). Alternatively: ATP + Deamino-NAD+ + L-Glutamine + H2O <=> AMP + Diphosphate + NAD+ + L-Glutamate (R00257, EC 6.3.5.1). Catalysed by NAD+ synthase (glutamine-hydrolysing): ACTI_34500.

## Menaquinone biosynthesis, futalosine pathway (module M00930, complete in this genome)
1) Chorismate => 3-[(1-Carboxyvinyl)oxy]benzoate. Chorismate <=> 3-[(1-Carboxyvinyl)oxy]benzoate + H2O (R10666, EC 4.2.1.151). Catalysed by chorismate dehydratase: mqnA (ACTI_23510).
2) 3-[(1-Carboxyvinyl)oxy]benzoate => 6-Amino-6-deoxyfutalosine. S-Adenosyl-L-methionine + 3-[(1-Carboxyvinyl)oxy]benzoate + H2O <=> 6-Amino-6-deoxyfutalosine + L-Methionine + HCO3- (R10667, EC 2.5.1.120). Catalysed by aminodeoxyfutalosine synthase: ACTI_23370.
3) 6-Amino-6-deoxyfutalosine => Futalosine. 6-Amino-6-deoxyfutalosine + H2O <=> Futalosine + Ammonia (R10695, EC 3.5.4.40). Catalysed by aminodeoxyfutalosine deaminase: ACTI_03270.
4) Futalosine => Dehypoxanthine futalosine. Futalosine + H2O <=> Dehypoxanthine futalosine + Hypoxanthine (R08587, EC 3.2.2.26). Catalysed by futalosine hydrolase: mqnB (ACTI_24520).
5) Dehypoxanthine futalosine => Cyclic dehypoxanthine futalosine. Dehypoxanthine futalosine + S-Adenosyl-L-methionine <=> Cyclic dehypoxanthine futalosine + 5'-Deoxyadenosine + L-Methionine (R08588, EC 1.21.98.1). Catalysed by cyclic dehypoxanthinyl futalosine synthase: mqnC (ACTI_23550).
6) Cyclic dehypoxanthine futalosine => 1,4-Dihydroxy-6-naphthoate. Cyclic dehypoxanthine futalosine <=> 1,4-Dihydroxy-6-naphthoate + Glycerone (R08589, EC 4.1.99.29). Catalysed by 5,8-dihydroxy-2-naphthoate synthase: mqnD (ACTI_24460).

## Pyrimidine ribonucleotide biosynthesis, UMP => UDP/UTP,CDP/CTP (module M00052, complete in this genome)
1) UMP <=> UDP. ATP + UMP <=> ADP + UDP (R00158, EC 2.7.4.22). Catalysed by uridylate kinase: pyrH (ACTI_10250).
2) UDP <=> UTP. ATP + UDP <=> ADP + UTP (R00156, EC 2.7.4.6). Catalysed by nucleoside-diphosphate kinase: ndk (ACTI_32120).
3) UTP => CTP. ATP + UTP + Ammonia <=> ADP + Orthophosphate + CTP (R00571, EC 6.3.4.2). Catalysed by CTP synthase: pyrG (ACTI_00950). Alternatively: ATP + UTP + L-Glutamine + H2O <=> ADP + Orthophosphate + CTP + L-Glutamate (R00573, EC 6.3.4.2). Catalysed by CTP synthase: pyrG.
4) CTP <=> CDP. ATP + CDP <=> ADP + CTP (R00570, EC 2.7.4.6). Catalysed by nucleoside-diphosphate kinase: ndk.

## Biotin biosynthesis, pimeloyl-ACP/CoA => biotin (module M00123, complete in this genome)
1) Pimeloyl-[acyl-carrier protein] => 8-Amino-7-oxononanoate. Pimeloyl-[acyl-carrier protein] + L-Alanine <=> 8-Amino-7-oxononanoate + Acyl-carrier protein + CO2 (R10124, EC 2.3.1.47). Catalysed by 8-amino-7-oxononanoate synthase: ACTI_08270.
2) New starting compound: Pimeloyl-CoA => 8-Amino-7-oxononanoate. Pimeloyl-CoA + L-Alanine <=> 8-Amino-7-oxononanoate + CoA + CO2 (R03210, EC 2.3.1.47). Catalysed by 8-amino-7-oxononanoate synthase: ACTI_08270.
3) 8-Amino-7-oxononanoate => 7,8-Diaminononanoate. S-Adenosyl-L-methionine + 8-Amino-7-oxononanoate <=> S-Adenosyl-4-methylthio-2-oxobutanoate + 7,8-Diaminononanoate (R03231, EC 2.6.1.62). Catalysed by adenosylmethionine---8-amino-7-oxononanoate aminotransferase: bioA (ACTI_02310).
4) 7,8-Diaminononanoate => Dethiobiotin. ATP + 7,8-Diaminononanoate + CO2 <=> ADP + Orthophosphate + Dethiobiotin (R03182, EC 6.3.3.3). Catalysed by dethiobiotin synthetase: ACTI_08280.
5) Dethiobiotin => Biotin. Dethiobiotin + Sulfur donor + 2 S-Adenosyl-L-methionine + 2 e- + 2 H+ <=> Biotin + 2 L-Methionine + 2 5'-Deoxyadenosine (R01078, EC 2.8.1.6). Catalysed by biotin synthase: bioB (ACTI_08260).

## Adenine ribonucleotide biosynthesis, IMP => ADP,ATP (module M00049, complete in this genome)
1) IMP => N6-(1,2-Dicarboxyethyl)-AMP. GTP + IMP + L-Aspartate <=> GDP + Orthophosphate + N6-(1,2-Dicarboxyethyl)-AMP (R01135, EC 6.3.4.4). Catalysed by adenylosuccinate synthase: purA_1 (ACTI_04900), purA_2 (ACTI_22510).
2) N6-(1,2-Dicarboxyethyl)-AMP => AMP. N6-(1,2-Dicarboxyethyl)-AMP <=> Fumarate + AMP (R01083, EC 4.3.2.2). Catalysed by adenylosuccinate lyase: ACTI_22540.
3) AMP => ADP. ATP + AMP <=> 2 ADP (R00127, EC 2.7.4.3). Catalysed by adenylate kinase: adk_1 (ACTI_01250), adk_2 (ACTI_27030), adk_3 (ACTI_61890).
4) ADP => ATP. ATP + NDP <=> ADP + Nucleoside triphosphate (R00331, EC 2.7.4.6). Catalysed by nucleoside-diphosphate kinase: ndk.

## Lipoic acid biosynthesis, plants and bacteria, octanoyl-ACP => dihydrolipoyl-E2/H (module M00881, complete in this genome)
1) Octanoyl-[acp] => [Lipoyl-carrier protein E2]-N6-octanoyl-L-lysine. Octanoyl-[acp] + Lipoyl-carrier protein E2 <=> [Lipoyl-carrier protein E2]-N6-octanoyl-L-lysine + Acyl-carrier protein (R12427, EC 2.3.1.181). Catalysed by lipoyl(octanoyl) transferase: lipB (ACTI_34870).
2) [Lipoyl-carrier protein E2]-N6-octanoyl-L-lysine => Enzyme N6-(dihydrolipoyl)lysine. [Lipoyl-carrier protein E2]-N6-octanoyl-L-lysine + [Fe-S] cluster scaffold protein carrying a [4Fe-4S]2+ cluster + 2 S-Adenosyl-L-methionine + 2 Reduced [2Fe-2S] ferredoxin + 8 H+ <=> Enzyme N6-(dihydrolipoyl)lysine + [Fe-S] cluster scaffold protein + 2 Hydrogen sulfide + 4 Fe2+ + 2 L-Methionine + 2 5'-Deoxyadenosine + 2 Oxidized [2Fe-2S] ferredoxin (R12423, EC 2.8.1.8). Catalysed by lipoyl synthase: lipA (ACTI_34840).
3) From the substrate of step 1: Octanoyl-[acp] => [Glycine cleavage system H]-N6-octanoyl-L-lysine. Octanoyl-[acp] + Glycine cleavage system H <=> [Glycine cleavage system H]-N6-octanoyl-L-lysine + Acyl-carrier protein (R12428, EC 2.3.1.181). Catalysed by lipoyl(octanoyl) transferase: lipB.
4) [Glycine cleavage system H]-N6-octanoyl-L-lysine => Dihydrolipoylprotein. [Glycine cleavage system H]-N6-octanoyl-L-lysine + [Fe-S] cluster scaffold protein carrying a [4Fe-4S]2+ cluster + 2 S-Adenosyl-L-methionine + 2 Reduced [2Fe-2S] ferredoxin + 8 H+ <=> Dihydrolipoylprotein + [Fe-S] cluster scaffold protein + 2 Hydrogen sulfide + 4 Fe2+ + 2 L-Methionine + 2 5'-Deoxyadenosine + 2 Oxidized [2Fe-2S] ferredoxin (R12424, EC 2.8.1.8). Catalysed by lipoyl synthase: lipA.

## Coenzyme A biosynthesis, pantothenate => CoA (module M00120, complete in this genome)
1) Pantothenate => D-4'-Phosphopantothenate. ATP + Pantothenate <=> ADP + D-4'-Phosphopantothenate (R03018, EC 2.7.1.33). Catalysed by type III pantothenate kinase: coaX (ACTI_17810).
2) D-4'-Phosphopantothenate => (R)-4'-Phosphopantothenoyl-L-cysteine. Reaction R04230 or R04231.
3) (R)-4'-Phosphopantothenoyl-L-cysteine => Pantetheine 4'-phosphate. Reaction R03269.
4) Pantetheine 4'-phosphate => Dephospho-CoA. ATP + Pantetheine 4'-phosphate <=> Diphosphate + Dephospho-CoA (R03035, EC 2.7.7.3). Catalysed by pantetheine-phosphate adenylyltransferase: coaD_1 (ACTI_10860), coaD_2 (ACTI_49690).
5) Dephospho-CoA => CoA. ATP + Dephospho-CoA <=> ADP + CoA (R00130, EC 2.7.1.24). Catalysed by dephospho-CoA kinase: coaE (ACTI_37030).

## Cobalamin biosynthesis, aerobic, uroporphyrinogen III => precorrin 2 => cobyrinate a,c-diamide (module M00925, partly present)
1) Uroporphyrinogen III => Precorrin 2. 2 S-Adenosyl-L-methionine + Uroporphyrinogen III <=> 2 S-Adenosyl-L-homocysteine + Precorrin 2 (R03194, EC 2.1.1.107). Catalysed by uroporphyrin-III C-methyltransferase / precorrin-2 dehydrogenase / sirohydrochlorin ferrochelatase: cysG (ACTI_31720); uroporphyrinogen III methyltransferase / synthase: hemD (ACTI_15920).
2) Precorrin 2 => Precorrin 3A. S-Adenosyl-L-methionine + Precorrin 2 <=> S-Adenosyl-L-homocysteine + Precorrin 3A + H+ (R03948, EC 2.1.1.130). Catalysed by precorrin-2 C20-methyltransferase / precorrin-3B C17-methyltransferase: cobI (ACTI_06960).
3) Precorrin 3A => Precorrin 3B. Precorrin 3A + Oxygen + NADH + H+ <=> Precorrin 3B + NAD+ + H2O (R05217, EC 1.14.13.83). Catalysed by precorrin-3B synthase: cobG (ACTI_06940).
4) Precorrin 3B => Precorrin 4. S-Adenosyl-L-methionine + Precorrin 3B <=> S-Adenosyl-L-homocysteine + Precorrin 4 (R05180, EC 2.1.1.131). Catalysed by precorrin-2 C20-methyltransferase / precorrin-3B C17-methyltransferase: cobI.
5) Precorrin 4 => Precorrin 5. S-Adenosyl-L-methionine + Precorrin 4 <=> S-Adenosyl-L-homocysteine + Precorrin 5 (R05181, EC 2.1.1.133). Catalysed by precorrin-4/cobalt-precorrin-4 C11-methyltransferase: cobM (ACTI_07640).
6) Precorrin 5 => Precorrin 6X. Precorrin 6X + Acetate + S-Adenosyl-L-homocysteine <=> Precorrin 5 + S-Adenosyl-L-methionine + H2O (R05219, EC 2.1.1.152). Catalysed by precorrin-6A synthase: ACTI_06910.
7) Precorrin 6X => Precorrin 6Y. Precorrin 6Y + NADP+ <=> Precorrin 6X + NADPH + H+ (R05150, EC 1.3.1.54). Catalysed by precorrin-6A/cobalt-precorrin-6A reductase: ACTI_07650.
8) Precorrin 6Y => Precorrin 8X. 2 S-Adenosyl-L-methionine + Precorrin 6Y <=> 2 S-Adenosyl-L-homocysteine + Precorrin 8X + CO2 (R05149, EC 2.1.1.132). Catalysed by precorrin-6B C5,15-methyltransferase / cobalt-precorrin-6B C5,C15-methyltransferase: cobL (ACTI_07630).
9) Precorrin 8X <=> Hydrogenobyrinate (R05177, EC 5.4.99.61). Catalysed by precorrin-8X/cobalt-precorrin-8 methylmutase: cobH (ACTI_06950).
10) Hydrogenobyrinate => Hydrogenobyrinate a,c diamide. Hydrogenobyrinate + 2 L-Glutamine + 2 ATP + 2 H2O <=> Hydrogenobyrinate a,c diamide + 2 Orthophosphate + 2 L-Glutamate + 2 ADP (R05224, EC 6.3.5.9). Catalysed by cobyrinic acid a,c-diamide synthase: ACTI_31670, cobB (ACTI_79570).
11) Hydrogenobyrinate a,c diamide => Cob(II)yrinate a,c diamide. Hydrogenobyrinate a,c diamide + Cobalt ion + ATP + H2O <=> Cob(II)yrinate a,c diamide + Orthophosphate + ADP + H+ (R05227, EC 6.6.1.2). Catalysed by cobaltochelatase CobN: cobN (ACTI_06930).

## Heme biosynthesis, plants and bacteria, glutamate => heme (module M00121, partly present)
1) L-Glutamate => L-Glutamyl-tRNA(Glu). tRNA(Glu) + L-Glutamate + ATP <=> L-Glutamyl-tRNA(Glu) + Diphosphate + AMP (R05578, EC 6.1.1.17). Catalysed by glutamyl-tRNA synthetase: gltX (ACTI_34170).
2) L-Glutamyl-tRNA(Glu) => (S)-4-Amino-5-oxopentanoate. L-Glutamyl-tRNA(Glu) + NADPH + H+ <=> (S)-4-Amino-5-oxopentanoate + tRNA(Glu) + NADP+ (R04109, EC 1.2.1.70). Catalysed by glutamyl-tRNA reductase: hemA (ACTI_15940).
3) (S)-4-Amino-5-oxopentanoate => 5-Aminolevulinate. Reaction R02272.
4) 5-Aminolevulinate => Porphobilinogen. 2 5-Aminolevulinate <=> Porphobilinogen + 2 H2O (R00036, EC 4.2.1.24). Catalysed by porphobilinogen synthase: hemB (ACTI_15910).
5) Porphobilinogen => Hydroxymethylbilane. 4 Porphobilinogen + H2O <=> Hydroxymethylbilane + 4 Ammonia (R00084, EC 2.5.1.61). Catalysed by hydroxymethylbilane synthase: hemC (ACTI_15930), hemC2 (ACTI_26360).
6) Hydroxymethylbilane => Uroporphyrinogen III. Hydroxymethylbilane <=> Uroporphyrinogen III + H2O (R03165, EC 4.2.1.75). Catalysed by uroporphyrinogen III methyltransferase / synthase: hemD.
7) Uroporphyrinogen III => Coproporphyrinogen III. Uroporphyrinogen III <=> Coproporphyrinogen III + 4 CO2 (R03197, EC 4.1.1.37). Catalysed by uroporphyrinogen decarboxylase: hemE (ACTI_08590).
8) Coproporphyrinogen III => Protoporphyrinogen IX. Reaction R03220 or R06895.
9) Protoporphyrinogen IX => Protoporphyrin. Protoporphyrinogen IX + 3 Oxygen <=> Protoporphyrin + 3 Hydrogen peroxide (R03222, EC 1.3.3.4). Catalysed by protoporphyrinogen/coproporphyrinogen III oxidase: hemY (ACTI_08580).
10) Protoporphyrin => Heme. Protoporphyrin + Fe2+ <=> Heme + 2 H+ (R00310, EC 4.98.1.1). Catalysed by protoporphyrin/coproporphyrin ferrochelatase: hemH (ACTI_38300).

## Heme biosynthesis, bacteria, glutamyl-tRNA => coproporphyrin III => heme (module M00926, partly present)
1) L-Glutamyl-tRNA(Glu) => (S)-4-Amino-5-oxopentanoate. Reaction R04109 (hemA), as in step 2 of module M00121.
2) (S)-4-Amino-5-oxopentanoate => 5-Aminolevulinate. Reaction R02272.
3) 5-Aminolevulinate => Porphobilinogen. Reaction R00036 (hemB), as in step 4 of module M00121.
4) Porphobilinogen => Hydroxymethylbilane. Reaction R00084 (hemC, hemC2), as in step 5 of module M00121.
5) Hydroxymethylbilane => Uroporphyrinogen III. Reaction R03165 (hemD), as in step 6 of module M00121.
6) Uroporphyrinogen III => Coproporphyrinogen III. Reaction R03197 (hemE), as in step 7 of module M00121.
7) Coproporphyrinogen III => Coproporphyrin III. Coproporphyrinogen III + 3 Oxygen <=> Coproporphyrin III + 3 Hydrogen peroxide (R04178, EC 1.3.3.15). Catalysed by protoporphyrinogen/coproporphyrinogen III oxidase: hemY.
8) Coproporphyrin III => Fe-coproporphyrin III. Fe-coproporphyrin III + 2 H+ <=> Coproporphyrin III + Fe2+ (R11329, EC 4.99.1.9). Catalysed by protoporphyrin/coproporphyrin ferrochelatase: hemH.
9) Fe-coproporphyrin III => Heme. Fe-coproporphyrin III + 2 Hydrogen peroxide <=> Heme + 2 CO2 + 4 H2O (R11522, EC 1.3.98.5). Catalysed by hydrogen peroxide-dependent heme synthase: ACTI_08570.

## Cobalamin biosynthesis, cobyrinate a,c-diamide => cobalamin (module M00122, partly present)
1) Cob(II)yrinate a,c diamide => Adenosyl cobyrinate a,c diamide. 2 ATP + 2 Cob(II)yrinate a,c diamide + [Reduced NADPH---hemoprotein reductase] <=> 2 Triphosphate + 2 Adenosyl cobyrinate a,c diamide + [Oxidized NADPH---hemoprotein reductase] (R12184, EC 2.5.1.17). Catalysed by cob(I)alamin adenosyltransferase: ACTI_12020; cob(I)alamin adenosyltransferase: cobO (ACTI_79580).
2) Adenosyl cobyrinate a,c diamide => Adenosyl cobyrinate hexaamide. Adenosyl cobyrinate a,c diamide + 4 L-Glutamine + 4 ATP + 4 H2O <=> Adenosyl cobyrinate hexaamide + 4 L-Glutamate + 4 Orthophosphate + 4 ADP (R05225, EC 6.3.5.10). Catalysed by adenosylcobyric acid synthase: cobQ (ACTI_31590).
3) Adenosyl cobyrinate hexaamide => Adenosyl cobinamide. ATP + Adenosyl cobyrinate hexaamide + (R)-1-Aminopropan-2-ol <=> ADP + Orthophosphate + Adenosyl cobinamide (R07302, EC 6.3.1.10). Catalysed by adenosylcobinamide-phosphate synthase: cobD (ACTI_31580).
4) Adenosyl cobinamide => Adenosyl cobinamide phosphate. Reaction R05221 or R06558.
  Alternative to steps 3-4: Adenosyl cobyrinate hexaamide => Adenosyl cobinamide phosphate. Adenosyl cobyrinate hexaamide + D-1-Aminopropan-2-ol O-phosphate + ATP <=> Adenosyl cobinamide phosphate + ADP + Orthophosphate (R06529, EC 6.3.1.10). Catalysed by adenosylcobinamide-phosphate synthase: cobD.
5) Adenosyl cobinamide phosphate => Adenosine-GDP-cobinamide. Reaction R05222.
6) New starting compound: Dimethylbenzimidazole => N1-(5-Phospho-alpha-D-ribosyl)-5,6-dimethylbenzimidazole. Nicotinate D-ribonucleotide + Dimethylbenzimidazole <=> Nicotinate + N1-(5-Phospho-alpha-D-ribosyl)-5,6-dimethylbenzimidazole + H+ (R04148, EC 2.4.2.21). Catalysed by nicotinate-nucleotide--dimethylbenzimidazole phosphoribosyltransferase: ACTI_31710.
7) N1-(5-Phospho-alpha-D-ribosyl)-5,6-dimethylbenzimidazole => alpha-Ribazole. N1-(5-Phospho-alpha-D-ribosyl)-5,6-dimethylbenzimidazole + H2O <=> alpha-Ribazole + Orthophosphate (R04594, EC 3.1.3.73). Catalysed by ribonuclease H / adenosylcobalamin/alpha-ribazole phosphatase: ACTI_34300.
8) Adenosine-GDP-cobinamide + alpha-Ribazole => Cobamide coenzyme. Cobamide coenzyme + GMP <=> Adenosine-GDP-cobinamide + alpha-Ribazole (R05223, EC 2.7.8.26). Catalysed by adenosylcobinamide-GDP ribazoletransferase: cobS (ACTI_34950).

## Siroheme biosynthesis, glutamyl-tRNA => siroheme (module M00846, partly present)
1) L-Glutamyl-tRNA(Glu) => (S)-4-Amino-5-oxopentanoate. Reaction R04109 (hemA), as in step 2 of module M00121.
2) (S)-4-Amino-5-oxopentanoate => 5-Aminolevulinate. Reaction R02272.
3) 5-Aminolevulinate => Porphobilinogen. Reaction R00036 (hemB), as in step 4 of module M00121.
4) Porphobilinogen => Hydroxymethylbilane. Reaction R00084 (hemC, hemC2), as in step 5 of module M00121.
5) Hydroxymethylbilane => Uroporphyrinogen III. Reaction R03165 (hemD), as in step 6 of module M00121.
6) Uroporphyrinogen III => Precorrin 2. Reaction R03194 (cysG, hemD), as in step 1 of module M00925.
7) Precorrin 2 => Sirohydrochlorin. Precorrin 2 + NAD+ <=> Sirohydrochlorin + NADH + H+ (R03947, EC 1.3.1.76). Catalysed by uroporphyrin-III C-methyltransferase / precorrin-2 dehydrogenase / sirohydrochlorin ferrochelatase: cysG.
8) Sirohydrochlorin => Siroheme. Siroheme + 2 H+ <=> Fe2+ + Sirohydrochlorin (R02864, EC 4.99.1.4). Catalysed by uroporphyrin-III C-methyltransferase / precorrin-2 dehydrogenase / sirohydrochlorin ferrochelatase: cysG.

## De novo pyrimidine biosynthesis, glutamine (+ PRPP) => UMP (module M00051, partly present)
1) L-Glutamine => Carbamoyl phosphate. 2 ATP + L-Glutamine + HCO3- + H2O <=> 2 ADP + Orthophosphate + L-Glutamate + Carbamoyl phosphate (R00575, EC 6.3.5.5). Catalysed by carbamoyl-phosphate synthase large subunit: carB (ACTI_02330); carbamoyl-phosphate synthase small subunit: carA (ACTI_02340).
2) Carbamoyl phosphate => N-Carbamoyl-L-aspartate. Carbamoyl phosphate + L-Aspartate <=> Orthophosphate + N-Carbamoyl-L-aspartate (R01397, EC 2.1.3.2). Catalysed by aspartate carbamoyltransferase catalytic subunit: pyrB (ACTI_02360).
3) N-Carbamoyl-L-aspartate => (S)-Dihydroorotate. (S)-Dihydroorotate + H2O <=> N-Carbamoyl-L-aspartate (R01993, EC 3.5.2.3). Catalysed by dihydroorotase: pyrC (ACTI_02350), ACTI_02730.
4) (S)-Dihydroorotate => Orotate. (S)-Dihydroorotate + Quinone <=> Orotate + Hydroquinone (R01868, EC 1.3.5.2). Catalysed by dihydroorotate dehydrogenase: pyrD (ACTI_02320).
5) Orotate + 5-Phospho-alpha-D-ribose 1-diphosphate => Orotidine 5'-phosphate. Orotidine 5'-phosphate + Diphosphate <=> Orotate + 5-Phospho-alpha-D-ribose 1-diphosphate (R01870, EC 2.4.2.10). Catalysed by orotate phosphoribosyltransferase: pyrE (ACTI_18450).
6) Orotidine 5'-phosphate => UMP. Orotidine 5'-phosphate <=> UMP + CO2 (R00965, EC 4.1.1.23). Catalysed by orotidine-5'-phosphate decarboxylase: pyrF (ACTI_02300).

## NAD biosynthesis, tryptophan => quinolinate => NAD (module M00912, partly present)
1) L-Tryptophan => L-Formylkynurenine. L-Tryptophan + Oxygen <=> L-Formylkynurenine (R00678, EC 1.13.11.11). Catalysed by tryptophan 2,3-dioxygenase: kynA (ACTI_06320).
2) L-Formylkynurenine => L-Kynurenine. Reaction R01959.
3) L-Kynurenine => 3-Hydroxy-L-kynurenine. Reaction R01960.
4) 3-Hydroxy-L-kynurenine => 3-Hydroxyanthranilate. 3-Hydroxy-L-kynurenine + H2O <=> 3-Hydroxyanthranilate + L-Alanine (R02668, EC 3.7.1.3). Catalysed by kynureninase: ACTI_06310.
